# Cardiolipin Biosynthesis CL(13:0/i-21:0/25:0/a-25:0) (SMP0626016)

Organism: Rattus norvegicus
Category: Metabolite Pathway / Metabolic
Propagated by homology from SMP0198723

## Summary
Cardiolipin (CL) is an important component of the inner mitochondrial membrane where it constitutes about 20% of the total lipid composition. It is essential for the optimal function of numerous enzymes that are involved in mitochondrial energy metabolism (Wikipedia). Cardiolipin biosynthesis occurs mainly in the mitochondria, but there also exists an alternative synthesis route for CDP-diacylglycerol that takes place in the endoplasmic reticulum. This second route may supplement this pathway. All membrane-localized enzymes are coloured dark green in the image. First, dihydroxyacetone phosphate (or glycerone phosphate) from glycolysis is used by the cytosolic enzyme glycerol-3-phosphate dehydrogenase [NAD(+)] to synthesize sn-glycerol 3-phosphate. Second, the mitochondrial outer membrane enzyme glycerol-3-phosphate acyltransferase esterifies an acyl-group to the sn-1 position of sn-glycerol 3-phosphate to form 1-acyl-sn-glycerol 3-phosphate (lysophosphatidic acid or LPA). Third, the enzyme 1-acyl-sn-glycerol-3-phosphate acyltransferase converts LPA into phosphatidic acid (PA or 1,2-diacyl-sn-glycerol 3-phosphate) by esterifying an acyl-group to the sn-2 position of the glycerol backbone. PA is then transferred to the inner mitochondrial membrane to continue cardiolipin synthesis. Fourth, magnesium-dependent phosphatidate cytidylyltransferase catalyzes the conversion of PA into CDP-diacylglycerol. Fifth, CDP-diacylglycerol--glycerol-3-phosphate 3-phosphatidyltransferase synthesizes phosphatidylglycerophosphate (PGP). Sixth, phosphatidylglycerophosphatase and protein-tyrosine phosphatase dephosphorylates PGP to form phosphatidylglycerol (PG). Last, cardiolipin synthase catalyzes the synthesis of cardiolipin by transferring a phosphatidyl group from a second CDP-diacylglycerol to PG. It requires a divalent metal cation cofactor.

## References
PMID 15057822, PMID 22673903, PMID 15489334, PMID 15632090